# Microbial metabolism in diverse environments - Brevibacterium aurantiacum (part 2 of 2)
KEGG pathway blin01120
Organism: Brevibacterium aurantiacum (Prokaryotes > Bacteria > Actinomycetota > Brevibacterium)
The steps and any description are KEGG's general ones. This genome's genes are matched to them by orthology.

Further reactions
* Oxaloacetate <=> Phosphoenolpyruvate. GTP + Oxaloacetate <=> GDP + Phosphoenolpyruvate + CO2 (R00431, EC 4.1.1.32). Catalysed by phosphoenolpyruvate carboxykinase (GTP): BLSMQ_3411.
* Oxaloacetate <=> Phosphoenolpyruvate. ITP + Oxaloacetate <=> IDP + Phosphoenolpyruvate + CO2 (R00726, EC 4.1.1.32). Catalysed by phosphoenolpyruvate carboxykinase (GTP): BLSMQ_3411.
* Adipyl-CoA <=> 5-Carboxy-2-pentenoyl-CoA. Adipyl-CoA + FAD <=> 5-Carboxy-2-pentenoyl-CoA + FADH2 (R06943, EC 1.3.99.-). Catalysed by acyl-CoA dehydrogenase: BLSMQ_0427.
* L-Glutamate <=> L-Glutamine. 2 L-Glutamate + NADP+ <=> L-Glutamine + 2-Oxoglutarate + NADPH + H+ (R00114, EC 1.4.1.13). Catalysed by glutamate synthase (NADPH) large chain: BLSMQ_2172; glutamate synthase (NADPH) small chain: BLSMQ_2171.
* L-Glutamate <=> 2-Oxoglutarate. L-Glutamate + NAD+ + H2O <=> 2-Oxoglutarate + Ammonia + NADH + H+ (R00243, EC 1.4.1.2, 1.4.1.3). Catalysed by glutamate dehydrogenase (NAD(P)+): BLSMQ_2531; glutamate dehydrogenase: BLSMQ_1533.
* 2-Oxoglutarate <=> Succinyl-CoA. 2-Oxoglutarate + CoA + NAD+ <=> Succinyl-CoA + CO2 + NADH + H+ (R08549, EC 1.2.1.105). Catalysed by dihydrolipoyl dehydrogenase: BLSMQ_1970; multifunctional 2-oxoglutarate metabolism enzyme: BLSMQ_1718.
* 4-Aminobutanoate <=> Succinate semialdehyde. 4-Aminobutanoate + 2-Oxoglutarate <=> Succinate semialdehyde + L-Glutamate (R01648, EC 2.6.1.19). Catalysed by 4-aminobutyrate aminotransferase / (S)-3-amino-2-methylpropionate transaminase / 5-aminovalerate transaminase: BLSMQ_3327.
* L-Glutamate <=> L-Glutamyl-tRNA(Glu). tRNA(Glu) + L-Glutamate + ATP <=> L-Glutamyl-tRNA(Glu) + Diphosphate + AMP (R05578, EC 6.1.1.17). Catalysed by glutamyl-tRNA synthetase: BLSMQ_1885, BLSMQ_2628.
* L-Glutamyl-tRNA(Glu) <=> (S)-4-Amino-5-oxopentanoate. L-Glutamyl-tRNA(Glu) + NADPH + H+ <=> (S)-4-Amino-5-oxopentanoate + tRNA(Glu) + NADP+ (R04109, EC 1.2.1.70). Catalysed by glutamyl-tRNA reductase: BLSMQ_1054.
* (S)-4-Amino-5-oxopentanoate <=> 5-Aminolevulinate. 5-Aminolevulinate <=> (S)-4-Amino-5-oxopentanoate (R02272, EC 5.4.3.8). Catalysed by glutamate-1-semialdehyde 2,1-aminomutase: BLSMQ_1058.
* 5-Aminolevulinate <=> Porphobilinogen. 2 5-Aminolevulinate <=> Porphobilinogen + 2 H2O (R00036, EC 4.2.1.24). Catalysed by porphobilinogen synthase: BLSMQ_1056.
* Hydroxymethylbilane <=> Uroporphyrinogen III. Hydroxymethylbilane <=> Uroporphyrinogen III + H2O (R03165, EC 4.2.1.75). Catalysed by uroporphyrinogen-III synthase: BLSMQ_0568; uroporphyrinogen III methyltransferase / synthase: BLSMQ_1055.
* Uroporphyrinogen III <=> Precorrin 2. 2 S-Adenosyl-L-methionine + Uroporphyrinogen III <=> 2 S-Adenosyl-L-homocysteine + Precorrin 2 (R03194, EC 2.1.1.107). Catalysed by uroporphyrinogen III methyltransferase / synthase: BLSMQ_1055.
* Isocitrate <=> Glyoxylate. Isocitrate <=> Succinate + Glyoxylate (R00479, EC 4.1.3.1). Catalysed by isocitrate/methylisocitrate lyase: BLSMQ_0409.
* 3-Phospho-D-glycerate <=> 3-Phosphonooxypyruvate. 3-Phospho-D-glycerate + NAD+ <=> 3-Phosphonooxypyruvate + NADH + H+ (R01513, EC 1.1.1.95). Catalysed by D-3-phosphoglycerate dehydrogenase / 2-oxoglutarate reductase: BLSMQ_2647.
* D-Fructose 6-phosphate <=> D-Fructose 1,6-bisphosphate. Diphosphate + D-Fructose 6-phosphate <=> Orthophosphate + D-Fructose 1,6-bisphosphate (R00764, EC 2.7.1.90). Catalysed by ATP-dependent phosphofructokinase / diphosphate-dependent phosphofructokinase: BLSMQ_1212.
* D-Ribose 5-phosphate <=> 5-Phospho-alpha-D-ribose 1-diphosphate. ATP + D-Ribose 5-phosphate <=> AMP + 5-Phospho-alpha-D-ribose 1-diphosphate (R01049, EC 2.7.6.1). Catalysed by ribose-phosphate pyrophosphokinase: BLSMQ_1304.
* L-Serine <=> O-Acetyl-L-serine. L-Serine + Acetyl-CoA <=> O-Acetyl-L-serine + CoA (R00586, EC 2.3.1.30). Catalysed by serine O-acetyltransferase: BLSMQ_2670.
* Hydrogen sulfide + O-Acetyl-L-serine <=> Acetate + L-Cysteine. O-Acetyl-L-serine + Hydrogen sulfide <=> L-Cysteine + Acetate (R00897, EC 2.5.1.47). Catalysed by cysteine synthase: BLSMQ_2671.
* L-Serine <=> 5,10-Methylenetetrahydromethanopterin. L-Serine + 5,6,7,8-Tetrahydromethanopterin <=> 5,10-Methylenetetrahydromethanopterin + Glycine + H2O (R09099, EC 2.1.2.1). Catalysed by glycine hydroxymethyltransferase: BLSMQ_1266.
* 2-Phospho-D-glycerate <=> 3-Phospho-D-glycerate (R01518, EC 5.4.2.11). Catalysed by 2,3-bisphosphoglycerate-dependent phosphoglycerate mutase: BLSMQ_3293.
* alpha-D-Glucose 6-phosphate <=> beta-D-Fructose 6-phosphate (R02740, EC 5.3.1.9). Catalysed by glucose-6-phosphate isomerase: BLSMQ_2148.
* Phenol <=> Catechol. Phenol + Oxygen + NADPH + H+ <=> Catechol + NADP+ + H2O (R00815, EC 1.14.13.7). Catalysed by phenol 2-monooxygenase (NADPH): BLSMQ_0802, BLSMQ_3182.
* 3,4-Dihydroxybenzoate <=> 3-Carboxy-cis,cis-muconate. 3,4-Dihydroxybenzoate + Oxygen <=> 3-Carboxy-cis,cis-muconate (R01631, EC 1.13.11.3). Catalysed by protocatechuate 3,4-dioxygenase, alpha subunit: BLSMQ_0775; protocatechuate 3,4-dioxygenase, beta subunit: BLSMQ_0776.
* Formate <=> CO2. Formate + NAD+ <=> H+ + CO2 + NADH (R00519, EC 1.17.1.9). Catalysed by formate dehydrogenase major subunit: BLSMQ_3798; formate dehydrogenase iron-sulfur subunit: BLSMQ_3797.
* 4-Hydroxybenzoate <=> 3,4-Dihydroxybenzoate. 4-Hydroxybenzoate + Oxygen + NADPH + H+ <=> 3,4-Dihydroxybenzoate + NADP+ + H2O (R01298, EC 1.14.13.2). Catalysed by p-hydroxybenzoate 3-monooxygenase: BLSMQ_0777.
* 2,3-Dihydroxytoluene <=> 2-Hydroxy-6-keto-2,4-heptadienoate. 2,3-Dihydroxytoluene + Oxygen <=> 2-Hydroxy-6-keto-2,4-heptadienoate (R04089, EC 1.13.11.2). Catalysed by catechol 2,3-dioxygenase: BLSMQ_1378.
* Formaldehyde <=> Formate. Formaldehyde + NAD+ + H2O <=> Formate + NADH + H+ (R00604, EC 1.2.1.46). Catalysed by glutathione-independent formaldehyde dehydrogenase: BLSMQ_0185.
* S-(Hydroxymethyl)glutathione <=> S-Formylglutathione. S-(Hydroxymethyl)glutathione + NAD+ <=> S-Formylglutathione + NADH + H+ (R06983, EC 1.1.1.284). Catalysed by S-(hydroxymethyl)glutathione dehydrogenase / alcohol dehydrogenase: BLSMQ_0326.
* 3-Cresol <=> 2,3-Dihydroxytoluene. 3-Cresol + Oxygen + NADPH + H+ <=> 2,3-Dihydroxytoluene + NADP+ + H2O (R03566, EC 1.14.13.7). Catalysed by phenol 2-monooxygenase (NADPH): BLSMQ_0802, BLSMQ_3182.
* 3-Hydroxybenzaldehyde <=> 3-Hydroxybenzoate. 3-Hydroxybenzaldehyde + NAD+ + H2O <=> 3-Hydroxybenzoate + NADH + H+ (R07667, EC 1.2.1.28). Catalysed by benzaldehyde dehydrogenase (NAD): BLSMQ_0791.
* 4-Hydroxybenzaldehyde <=> 4-Hydroxybenzoate. 4-Hydroxybenzaldehyde + NAD+ + H2O <=> 4-Hydroxybenzoate + NADH + H+ (R01293, EC 1.2.1.28). Catalysed by benzaldehyde dehydrogenase (NAD): BLSMQ_0791.
* D-Gluconic acid <=> 6-Phospho-D-gluconate. ATP + D-Gluconic acid <=> ADP + 6-Phospho-D-gluconate (R01737, EC 2.7.1.12). Catalysed by gluconokinase: BLSMQ_2933.
* L-Aspartate 4-semialdehyde <=> (2S,4S)-4-Hydroxy-2,3,4,5-tetrahydrodipicolinate. L-Aspartate 4-semialdehyde + Pyruvate <=> (2S,4S)-4-Hydroxy-2,3,4,5-tetrahydrodipicolinate + H2O (R10147, EC 4.3.3.7). Catalysed by 4-hydroxy-tetrahydrodipicolinate synthase: BLSMQ_0602, BLSMQ_2518, BLSMQ_2709.
* Ectoine <=> 5-Hydroxyectoine. Ectoine + 2-Oxoglutarate + Oxygen <=> 5-Hydroxyectoine + Succinate + CO2 (R08050, EC 1.14.11.55). Catalysed by ectoine hydroxylase: BLSMQ_1388.
* 5-Hydroxyectoine <=> (2S,3S)-2-Acetamido-3-hydroxy-4-aminobutyrate. 5-Hydroxyectoine + H2O <=> (2S,3S)-2-Acetamido-3-hydroxy-4-aminobutyrate (R13638, EC 3.5.4.44). Catalysed by ectoine hydrolase: BLSMQ_2278.
* 2-Oxohept-3-enedioate <=> 2,4-Dihydroxyhept-2-enedioate. 2-Oxohept-3-enedioate + H2O <=> 2,4-Dihydroxyhept-2-enedioate (R04132, EC 4.2.1.-). Catalysed by 2-oxo-hept-3-ene-1,7-dioate hydratase: BLSMQ_0808.
* Pimeloyl-CoA <=> 6-Carboxyhex-2-enoyl-CoA. Pimeloyl-CoA + NAD+ <=> 6-Carboxyhex-2-enoyl-CoA + NADH + H+ (R05311, EC 1.3.1.62). Catalysed by pimeloyl-CoA dehydrogenase large subunit: BLSMQ_3567; pimeloyl-CoA dehydrogenase small subunit: BLSMQ_3568.
* 3-Hydroxypimeloyl-CoA <=> 3-Oxopimeloyl-CoA. 3-Hydroxypimeloyl-CoA + NAD+ <=> 3-Oxopimeloyl-CoA + NADH + H+ (R05305, EC 1.1.1.35). Catalysed by 3-hydroxyacyl-CoA dehydrogenase / enoyl-CoA hydratase / 3-hydroxybutyryl-CoA epimerase: BLSMQ_0970.
* 3-Oxopimeloyl-CoA <=> Glutaryl-CoA. 3-Oxopimeloyl-CoA + CoA <=> Glutaryl-CoA + Acetyl-CoA (R05586, EC 2.3.1.16). Catalysed by acetyl-CoA acyltransferase: BLSMQ_2376.
* Xanthine <=> Urate. Xanthine + NAD+ + H2O <=> Urate + NADH + H+ (R02103, EC 1.17.1.4). Catalysed by xanthine dehydrogenase small subunit: BLSMQ_0820; xanthine dehydrogenase large subunit: BLSMQ_0821.
* Urate <=> 5-Hydroxyisourate. Urate + Oxygen + H2O <=> 5-Hydroxyisourate + Hydrogen peroxide (R02106, EC 1.7.3.3). Catalysed by urate oxidase: BLSMQ_0835.
* 5-Hydroxyisourate <=> 5-Hydroxy-2-oxo-4-ureido-2,5-dihydro-1H-imidazole-5-carboxylate. 5-Hydroxyisourate + H2O <=> 5-Hydroxy-2-oxo-4-ureido-2,5-dihydro-1H-imidazole-5-carboxylate (R06601, EC 3.5.2.17). Catalysed by 5-hydroxyisourate hydrolase: BLSMQ_0834.
* 5-Hydroxy-2-oxo-4-ureido-2,5-dihydro-1H-imidazole-5-carboxylate <=> (S)-Allantoin. 5-Hydroxy-2-oxo-4-ureido-2,5-dihydro-1H-imidazole-5-carboxylate <=> (S)-Allantoin + CO2 (R06604, EC 4.1.1.97). Catalysed by 2-oxo-4-hydroxy-4-carboxy-5-ureidoimidazoline decarboxylase: BLSMQ_0833.
* (S)-Allantoin <=> Allantoate. (S)-Allantoin + H2O <=> Allantoate (R02425, EC 3.5.2.5). Catalysed by allantoinase: BLSMQ_0828.
* Ammonia <=> L-Glutamine. ATP + L-Glutamate + Ammonia <=> ADP + Orthophosphate + L-Glutamine (R00253, EC 6.3.1.2). Catalysed by glutamine synthetase: BLSMQ_0709, BLSMQ_1946, BLSMQ_1963.
* (S)-Ureidoglycine <=> (S)-Ureidoglycolate. (S)-Ureidoglycine + H2O <=> (S)-Ureidoglycolate + Ammonia (R05554, EC 3.5.3.26). Catalysed by (S)-ureidoglycine aminohydrolase: BLSMQ_0840.
* (S)-Allantoin <=> (R)(-)-Allantoin (R03925, EC 5.1.99.3). Catalysed by allantoin racemase: BLSMQ_1470.
* 1,3,7-Trimethyluric acid <=> 3,6,8-Trimethylallantoin. 1,3,7-Trimethyluric acid + Oxygen + 2 H2O <=> 3,6,8-Trimethylallantoin + CO2 + Hydrogen peroxide (R07981, EC 1.7.3.3). Catalysed by urate oxidase: BLSMQ_0835.
* Acrylic acid <=> Propenoyl-CoA. Acetyl-CoA + Acrylic acid <=> Acetate + Propenoyl-CoA (R05509, EC 2.8.3.12). Catalysed by glutaconate CoA-transferase, subunit A: BLSMQ_0575; glutaconate CoA-transferase, subunit B: BLSMQ_0576.
* Acrylic acid <=> Acrylamide. Acrylic acid + Ammonia <=> Acrylamide + H2O (R05551, EC 3.5.1.4). Catalysed by amidase: BLSMQ_0899, BLSMQ_2002, BLSMQ_3480.
* O-Succinyl-L-homoserine + Hydrogen sulfide <=> L-Homocysteine + Succinate (R01288, EC 2.5.1.48). Catalysed by cystathionine gamma-synthase: BLSMQ_3187, BLSMQ_3522.
* Thiosulfate <=> Sulfite. Thiosulfate + Cyanide ion <=> Sulfite + Thiocyanate (R01931, EC 2.8.1.1). Catalysed by thiosulfate/3-mercaptopyruvate sulfurtransferase: BLSMQ_1615, BLSMQ_2939.
* Parapyruvate <=> Pyruvate. Parapyruvate <=> 2 Pyruvate (R00008, EC 4.1.3.17). Catalysed by 4-hydroxy-4-methyl-2-oxoglutarate aldolase: BLSMQ_0316.
* D-Glucose 1-phosphate <=> UDP-glucose. UTP + D-Glucose 1-phosphate <=> Diphosphate + UDP-glucose (R00289, EC 2.7.7.9). Catalysed by UTP--glucose-1-phosphate uridylyltransferase: BLSMQ_3202.
* UDP-glucose <=> UDP-glucuronate. UDP-glucose + H2O + 2 NAD+ <=> UDP-glucuronate + 2 NADH + 2 H+ (R00286, EC 1.1.1.22). Catalysed by UDPglucose 6-dehydrogenase: BLSMQ_2259.
* 4-Carboxy-4-hydroxy-2-oxoadipate <=> Pyruvate + Oxaloacetate. 4-Carboxy-4-hydroxy-2-oxoadipate <=> Oxaloacetate + Pyruvate (R00350, EC 4.1.3.17). Catalysed by 4-hydroxy-4-methyl-2-oxoglutarate aldolase: BLSMQ_0316.
* O-Phospho-L-serine <=> L-Serine. O-Phospho-L-serine + H2O <=> L-Serine + Orthophosphate (R00582, EC 3.1.3.3). Catalysed by phosphoserine phosphatase: BLSMQ_2124.
* (R)-Lactate <=> Pyruvate. (R)-Lactate + NAD+ <=> Pyruvate + NADH + H+ (R00704, EC 1.1.1.28). Catalysed by D-lactate dehydrogenase (quinone): BLSMQ_0473.
* Ethanol <=> Acetaldehyde. Ethanol + NADP+ <=> Acetaldehyde + NADPH + H+ (R00746, EC 1.1.1.2). Catalysed by alcohol dehydrogenase (NADP+): BLSMQ_0054.
* Ethanol <=> Acetaldehyde. Ethanol + NAD+ <=> Acetaldehyde + NADH + H+ (R00754, EC 1.1.1.1). Catalysed by S-(hydroxymethyl)glutathione dehydrogenase / alcohol dehydrogenase: BLSMQ_0326; alcohol dehydrogenase, propanol-preferring: BLSMQ_1202, BLSMQ_2632.
* D-Fructose 1-phosphate <=> Glycerone phosphate. D-Fructose 1-phosphate <=> Glycerone phosphate + D-Glyceraldehyde (R02568, EC 4.1.2.13). Catalysed by fructose-bisphosphate aldolase, class II: BLSMQ_3556.
* alpha-D-Glucose <=> beta-D-Glucose (R01602, EC 5.1.3.3). Catalysed by aldose 1-epimerase: BLSMQ_2625.
* beta-D-Glucose <=> beta-D-Glucose 6-phosphate. ATP + beta-D-Glucose <=> ADP + beta-D-Glucose 6-phosphate (R01600, EC 2.7.1.2). Catalysed by glucokinase: BLSMQ_0601.
* beta-D-Glucose <=> beta-D-Glucose 6-phosphate. Polyphosphate + beta-D-Glucose <=> Polyphosphate + beta-D-Glucose 6-phosphate (R02187, EC 2.7.1.63). Catalysed by polyphosphate glucokinase: BLSMQ_1941.
* alpha-D-Glucose <=> alpha-D-Glucose 6-phosphate. ATP + alpha-D-Glucose <=> ADP + alpha-D-Glucose 6-phosphate (R01786, EC 2.7.1.2). Catalysed by glucokinase: BLSMQ_0601.
* alpha-D-Glucose <=> alpha-D-Glucose 6-phosphate. Polyphosphate + alpha-D-Glucose <=> Polyphosphate + alpha-D-Glucose 6-phosphate (R02189, EC 2.7.1.63). Catalysed by polyphosphate glucokinase: BLSMQ_1941.
* D-Glucose 1-phosphate <=> alpha-D-Glucose 6-phosphate (R00959, EC 5.4.2.2). Catalysed by phosphoglucomutase: BLSMQ_0480.
* Pyridoxamine <=> Pyridoxal. Pyridoxamine + H2O + Oxygen <=> Pyridoxal + Ammonia + Hydrogen peroxide (R01710, EC 1.4.3.5). Catalysed by pyridoxamine 5'-phosphate oxidase: BLSMQ_3218.
* Pyridoxine <=> Pyridoxal. Pyridoxine + Oxygen <=> Pyridoxal + Hydrogen peroxide (R01711, EC 1.4.3.5). Catalysed by pyridoxamine 5'-phosphate oxidase: BLSMQ_3218.
* L-Homoserine <=> O-Phospho-L-homoserine. ATP + L-Homoserine <=> ADP + O-Phospho-L-homoserine (R01771, EC 2.7.1.39). Catalysed by homoserine kinase: BLSMQ_1749.
* O-Phospho-L-homoserine <=> L-Threonine. O-Phospho-L-homoserine + H2O <=> L-Threonine + Orthophosphate (R01466, EC 4.2.3.1). Catalysed by threonine synthase: BLSMQ_1748.
* L-Threonine <=> Glycine. L-Threonine <=> Glycine + Acetaldehyde (R00751, EC 4.1.2.48). Catalysed by threonine aldolase: BLSMQ_0258, BLSMQ_2836.
* L-Homoserine <=> L-Aspartate 4-semialdehyde. L-Homoserine + NAD+ <=> L-Aspartate 4-semialdehyde + NADH + H+ (R01773, EC 1.1.1.3). Catalysed by homoserine dehydrogenase: BLSMQ_1747.
* L-Homoserine <=> L-Aspartate 4-semialdehyde. L-Homoserine + NADP+ <=> L-Aspartate 4-semialdehyde + NADPH + H+ (R01775, EC 1.1.1.3). Catalysed by homoserine dehydrogenase: BLSMQ_1747.
* L-Homoserine <=> O-Succinyl-L-homoserine. Succinyl-CoA + L-Homoserine <=> CoA + O-Succinyl-L-homoserine (R01777, EC 2.3.1.46). Catalysed by homoserine O-acetyltransferase/O-succinyltransferase: BLSMQ_2106.
* N-Succinyl-LL-2,6-diaminoheptanedioate <=> LL-2,6-Diaminoheptanedioate. N-Succinyl-LL-2,6-diaminoheptanedioate + H2O <=> Succinate + LL-2,6-Diaminoheptanedioate (R02734, EC 3.5.1.18). Catalysed by succinyl-diaminopimelate desuccinylase: BLSMQ_1674.
* LL-2,6-Diaminoheptanedioate <=> meso-2,6-Diaminoheptanedioate (R02735, EC 5.1.1.7). Catalysed by diaminopimelate epimerase: BLSMQ_2493.
* meso-2,6-Diaminoheptanedioate <=> L-Lysine. meso-2,6-Diaminoheptanedioate <=> L-Lysine + CO2 (R00451, EC 4.1.1.20). Catalysed by diaminopimelate decarboxylase: BLSMQ_1746, BLSMQ_3321.
* Vanillate <=> 3,4-Dihydroxybenzoate. Vanillate + Tetrahydrofolate <=> 3,4-Dihydroxybenzoate + 5-Methyltetrahydrofolate (R10136, EC 2.1.1.341). Catalysed by vanillate/3-O-methylgallate O-demethylase: BLSMQ_1396.
* 2-Carboxy-2,5-dihydro-5-oxofuran-2-acetate <=> 3-Carboxy-cis,cis-muconate (R03307, EC 5.5.1.2). Catalysed by 3-carboxy-cis,cis-muconate cycloisomerase: BLSMQ_0774.
* 2-Carboxy-2,5-dihydro-5-oxofuran-2-acetate <=> 2-Oxo-2,3-dihydrofuran-5-acetate. 2-Carboxy-2,5-dihydro-5-oxofuran-2-acetate <=> 2-Oxo-2,3-dihydrofuran-5-acetate + CO2 (R03470, EC 4.1.1.44). Catalysed by 3-oxoadipate enol-lactonase / 4-carboxymuconolactone decarboxylase: BLSMQ_0773.
* D-Allose 6-phosphate <=> D-Allulose 6-phosphate (R09030, EC 5.3.1.6). Catalysed by ribose 5-phosphate isomerase B: BLSMQ_1785.
* 3-Hydroxy-3-(4-methylpent-3-en-1-yl)glutaryl-CoA <=> 7-Methyl-3-oxo-6-octenoyl-CoA. 3-Hydroxy-3-(4-methylpent-3-en-1-yl)glutaryl-CoA <=> 7-Methyl-3-oxo-6-octenoyl-CoA + Acetate (R08090, EC 4.1.3.4). Catalysed by hydroxymethylglutaryl-CoA lyase: BLSMQ_0217, BLSMQ_0571.
* 7-Methyl-3-oxo-6-octenoyl-CoA <=> 5-Methylhex-4-enoyl-CoA + Acetyl-CoA. 7-Methyl-3-oxo-6-octenoyl-CoA + CoA <=> 5-Methylhex-4-enoyl-CoA + Acetyl-CoA (R08091, EC 2.3.1.16). Catalysed by acetyl-CoA acyltransferase: BLSMQ_2376.
* (2E)-5-Methylhexa-2,4-dienoyl-CoA <=> 3-Hydroxy-5-methylhex-4-enoyl-CoA. (2E)-5-Methylhexa-2,4-dienoyl-CoA + H2O <=> 3-Hydroxy-5-methylhex-4-enoyl-CoA (R08093, EC 4.2.1.17). Catalysed by enoyl-CoA hydratase: BLSMQ_1273; 3-hydroxyacyl-CoA dehydrogenase / enoyl-CoA hydratase / 3-hydroxybutyryl-CoA epimerase: BLSMQ_0970.
* 3-Hydroxy-5-methylhex-4-enoyl-CoA <=> 5-Methyl-3-oxo-4-hexenoyl-CoA. 3-Hydroxy-5-methylhex-4-enoyl-CoA + NAD+ <=> 5-Methyl-3-oxo-4-hexenoyl-CoA + NADH + H+ (R08094, EC 1.1.1.35). Catalysed by 3-hydroxyacyl-CoA dehydrogenase / enoyl-CoA hydratase / 3-hydroxybutyryl-CoA epimerase: BLSMQ_0970.
* 5-Methyl-3-oxo-4-hexenoyl-CoA <=> 3-Methylcrotonyl-CoA. 5-Methyl-3-oxo-4-hexenoyl-CoA + CoA <=> 3-Methylcrotonyl-CoA + Acetyl-CoA (R08095, EC 2.3.1.16). Catalysed by acetyl-CoA acyltransferase: BLSMQ_2376.
* 4-Hydroxyphenylglyoxylate <=> 4-Hydroxybenzaldehyde. 4-Hydroxyphenylglyoxylate <=> 4-Hydroxybenzaldehyde + CO2 (R02672, EC 4.1.1.7). Catalysed by benzoylformate decarboxylase: BLSMQ_3139.
* O-Phospho-L-serine <=> 3-Phosphonooxypyruvate. O-Phospho-L-serine + 2-Oxoglutarate <=> 3-Phosphonooxypyruvate + L-Glutamate (R04173, EC 2.6.1.52). Catalysed by phosphoserine aminotransferase: BLSMQ_3219.
* 2,3,4,5-Tetrahydrodipicolinate <=> (2S,4S)-4-Hydroxy-2,3,4,5-tetrahydrodipicolinate. 2,3,4,5-Tetrahydrodipicolinate + NAD+ + H2O <=> (2S,4S)-4-Hydroxy-2,3,4,5-tetrahydrodipicolinate + NADH + H+ (R04198, EC 1.17.1.8). Catalysed by 4-hydroxy-tetrahydrodipicolinate reductase: BLSMQ_2527.
* 2,3,4,5-Tetrahydrodipicolinate <=> (2S,4S)-4-Hydroxy-2,3,4,5-tetrahydrodipicolinate. 2,3,4,5-Tetrahydrodipicolinate + NADP+ + H2O <=> (2S,4S)-4-Hydroxy-2,3,4,5-tetrahydrodipicolinate + NADPH + H+ (R04199, EC 1.17.1.8). Catalysed by 4-hydroxy-tetrahydrodipicolinate reductase: BLSMQ_2527.
* 2,3,4,5-Tetrahydrodipicolinate <=> N-Succinyl-2-L-amino-6-oxoheptanedioate. Succinyl-CoA + 2,3,4,5-Tetrahydrodipicolinate + H2O <=> CoA + N-Succinyl-2-L-amino-6-oxoheptanedioate (R04365, EC 2.3.1.117). Catalysed by 2,3,4,5-tetrahydropyridine-2,6-dicarboxylate N-succinyltransferase: BLSMQ_1673.
* N-Succinyl-LL-2,6-diaminoheptanedioate <=> N-Succinyl-2-L-amino-6-oxoheptanedioate. N-Succinyl-LL-2,6-diaminoheptanedioate + 2-Oxoglutarate <=> N-Succinyl-2-L-amino-6-oxoheptanedioate + L-Glutamate (R04475, EC 2.6.1.17). Catalysed by acetylornithine/N-succinyldiaminopimelate aminotransferase: BLSMQ_2421; N-succinyldiaminopimelate aminotransferase: BLSMQ_1710.
* 3-Sulfocatechol <=> 2-Hydroxymuconate. 3-Sulfocatechol + Oxygen + H2O <=> 2-Hydroxymuconate + Sulfite (R07795, EC 1.13.11.2). Catalysed by catechol 2,3-dioxygenase: BLSMQ_1378.
* Chloroacetaldehyde <=> Chloroacetic acid. Chloroacetaldehyde + NAD+ + H2O <=> Chloroacetic acid + NADH + H+ (R05286, EC 1.2.1.3). Catalysed by aldehyde dehydrogenase (NAD+): BLSMQ_0684, BLSMQ_3246.
* Chloroacetic acid <=> Glycolate. Chloroacetic acid + H2O <=> Glycolate + Hydrochloric acid (R05287, EC 3.8.1.2). Catalysed by 2-haloacid dehalogenase: BLSMQ_3806.
* trans-3-Chloro-2-propene-1-ol <=> trans-3-Chloroallyl aldehyde. trans-3-Chloro-2-propene-1-ol + NAD+ <=> trans-3-Chloroallyl aldehyde + NADH + H+ (R05233, EC 1.1.1.1). Catalysed by S-(hydroxymethyl)glutathione dehydrogenase / alcohol dehydrogenase: BLSMQ_0326; alcohol dehydrogenase, propanol-preferring: BLSMQ_1202, BLSMQ_2632.
* trans-3-Chloroallyl aldehyde <=> trans-3-Chloroacrylic acid. trans-3-Chloroallyl aldehyde + H2O <=> trans-3-Chloroacrylic acid + 2 H+ (R05237, EC 1.2.1.3). Catalysed by aldehyde dehydrogenase (NAD+): BLSMQ_0684, BLSMQ_3246.
* cis-3-Chloro-2-propene-1-ol <=> cis-3-Chloroallyl aldehyde. cis-3-Chloro-2-propene-1-ol + NAD+ <=> cis-3-Chloroallyl aldehyde + NADH + H+ (R05234, EC 1.1.1.1). Catalysed by S-(hydroxymethyl)glutathione dehydrogenase / alcohol dehydrogenase: BLSMQ_0326; alcohol dehydrogenase, propanol-preferring: BLSMQ_1202, BLSMQ_2632.
* cis-3-Chloroallyl aldehyde <=> cis-3-Chloroacrylic acid. cis-3-Chloroallyl aldehyde + H2O <=> cis-3-Chloroacrylic acid + 2 H+ (R05238, EC 1.2.1.3). Catalysed by aldehyde dehydrogenase (NAD+): BLSMQ_0684, BLSMQ_3246.
* 3-Vinylcatechol <=> 2-Hydroxy-6-oxoocta-2,4,7-trienoate. 3-Vinylcatechol + Oxygen <=> 2-Hydroxy-6-oxoocta-2,4,7-trienoate (R05404, EC 1.13.11.2). Catalysed by catechol 2,3-dioxygenase: BLSMQ_1378.
* Phenylacetaldehyde <=> Phenylacetic acid. Phenylacetaldehyde + NAD+ + H2O <=> Phenylacetic acid + NADH + H+ (R02536, EC 1.2.1.39). Catalysed by phenylacetaldehyde dehydrogenase: BLSMQ_0327.
* Benzoylacetyl-CoA <=> Benzoyl-CoA. Benzoylacetyl-CoA + CoA <=> Benzoyl-CoA + Acetyl-CoA (R05506, EC 2.3.1.16). Catalysed by acetyl-CoA acyltransferase: BLSMQ_2376.
* Phenylpropanoate <=> cis-3-(Carboxy-ethyl)-3,5-cyclo-hexadiene-1,2-diol. Phenylpropanoate + Oxygen + NADH + H+ <=> cis-3-(Carboxy-ethyl)-3,5-cyclo-hexadiene-1,2-diol + NAD+ (R06782, EC 1.14.12.19). Catalysed by 3-phenylpropionate/trans-cinnamate dioxygenase ferredoxin reductase component: BLSMQ_0484, BLSMQ_1826; 3-phenylpropionate/trans-cinnamate dioxygenase ferredoxin component: BLSMQ_1931, BLSMQ_2137.
* 4-Chlorocatechol <=> 5-Chloro-2-hydroxymuconic semialdehyde. 4-Chlorocatechol + Oxygen <=> 5-Chloro-2-hydroxymuconic semialdehyde (R05406, EC 1.13.11.2). Catalysed by catechol 2,3-dioxygenase: BLSMQ_1378.
* 1-Hydroxymethylnaphthalene <=> 1-Naphthaldehyde. 1-Hydroxymethylnaphthalene + NAD+ <=> 1-Naphthaldehyde + NADH + H+ (R06917, EC 1.1.1.1). Catalysed by S-(hydroxymethyl)glutathione dehydrogenase / alcohol dehydrogenase: BLSMQ_0326; alcohol dehydrogenase, propanol-preferring: BLSMQ_1202, BLSMQ_2632.
* (2-Naphthyl)methanol <=> 2-Naphthaldehyde. (2-Naphthyl)methanol + NAD+ <=> 2-Naphthaldehyde + NADH + H+ (R06927, EC 1.1.1.1). Catalysed by S-(hydroxymethyl)glutathione dehydrogenase / alcohol dehydrogenase: BLSMQ_0326; alcohol dehydrogenase, propanol-preferring: BLSMQ_1202, BLSMQ_2632.
* 2-Phenylacetamide <=> Phenylacetic acid. 2-Phenylacetamide + H2O <=> Phenylacetic acid + Ammonia (R02540, EC 3.5.1.4). Catalysed by amidase: BLSMQ_0899, BLSMQ_2002, BLSMQ_3480.
* alpha-Oxo-benzeneacetic acid <=> Benzaldehyde. alpha-Oxo-benzeneacetic acid <=> Benzaldehyde + CO2 (R01764, EC 4.1.1.7). Catalysed by benzoylformate decarboxylase: BLSMQ_3139.
* Benzamide <=> Benzoate. Benzamide + H2O <=> Benzoate + Ammonia (R05590, EC 3.5.1.4). Catalysed by amidase: BLSMQ_0899, BLSMQ_2002, BLSMQ_3480.
* 3-O-Methylgallate <=> Gallate. 3-O-Methylgallate + Tetrahydrofolate <=> Gallate + 5-Methyltetrahydrofolate (R09271, EC 2.1.1.341). Catalysed by vanillate/3-O-methylgallate O-demethylase: BLSMQ_1396.
* Methanesulfonic acid <=> Sulfite. Methanesulfonic acid + Reduced FMN + Oxygen <=> FMN + Sulfite + H2O + Formaldehyde (R10206, EC 1.14.14.34, 1.14.14.5). Catalysed by FMN reductase: BLSMQ_2668, BLSMQ_3131.
* 2-Aminoethylphosphonate <=> Phosphonoacetaldehyde. 2-Aminoethylphosphonate + Oxygen + H2O <=> Phosphonoacetaldehyde + Ammonia + Hydrogen peroxide (R13389, EC 1.5.3.27). Catalysed by 2-(methylaminoethyl)phosphonate oxidase: BLSMQ_0241.
* 3,24-Dioxocholest-4-en-26-oyl-CoA <=> 3-Oxochol-4-en-24-oyl-CoA. 3,24-Dioxocholest-4-en-26-oyl-CoA + CoA <=> 3-Oxochol-4-en-24-oyl-CoA + Propanoyl-CoA (R13467, EC 2.3.1.16). Catalysed by acetyl-CoA acyltransferase: BLSMQ_2376.
* 3,22-Dioxochol-4-en-24-oyl-CoA <=> 3-Oxopregnene-20-carboxyl-CoA. 3,22-Dioxochol-4-en-24-oyl-CoA + CoA <=> 3-Oxopregnene-20-carboxyl-CoA + Acetyl-CoA (R13471, EC 2.3.1.16). Catalysed by acetyl-CoA acyltransferase: BLSMQ_2376.
* (2E)-3-[(3aS,4S,5R,7aS)-5-Hydroxy-7a-methyl-1-oxooctahydro-1H-inden-4-yl]prop-2-enoyl-CoA <=> 3-[(3aS,4S,5R,7aS)-5-Hydroxy-7a-methyl-1-oxooctahydro-1H-inden-4-yl]-3-hydroxypropanoyl-CoA. (2E)-3-[(3aS,4S,5R,7aS)-5-Hydroxy-7a-methyl-1-oxooctahydro-1H-inden-4-yl]prop-2-enoyl-CoA + H2O <=> 3-[(3aS,4S,5R,7aS)-5-Hydroxy-7a-methyl-1-oxooctahydro-1H-inden-4-yl]-3-hydroxypropanoyl-CoA (R13477, EC 4.2.1.-). Catalysed by enoyl-CoA hydratase: BLSMQ_3708.
* 3-[(3aS,4S,5R,7aS)-5-Hydroxy-7a-methyl-1-oxooctahydro-1H-inden-4-yl]-3-oxopropanoyl-CoA <=> (3aS,4S,5R,7aS)-5-Hydroxy-7a-methyl-1-oxooctahydro-1H-indene-4-carboxyl-CoA + Acetyl-CoA. 3-[(3aS,4S,5R,7aS)-5-Hydroxy-7a-methyl-1-oxooctahydro-1H-inden-4-yl]-3-oxopropanoyl-CoA + CoA <=> (3aS,4S,5R,7aS)-5-Hydroxy-7a-methyl-1-oxooctahydro-1H-indene-4-carboxyl-CoA + Acetyl-CoA (R13479, EC 2.3.1.16). Catalysed by acetyl-CoA acyltransferase: BLSMQ_2376.
* 9-Carboxy-6-methyl-3,7-dioxononanoyl-CoA <=> 7-Carboxy-4-methyl-5-oxoheptanoyl-CoA. 9-Carboxy-6-methyl-3,7-dioxononanoyl-CoA + CoA <=> 7-Carboxy-4-methyl-5-oxoheptanoyl-CoA + Acetyl-CoA (R13483, EC 2.3.1.16). Catalysed by acetyl-CoA acyltransferase: BLSMQ_2376.

Other genes on the map
* BLSMQ_0596: Far-related protein [K01796; EC 5.1.99.4]
* BLSMQ_0886: Coenzyme F420-dependent N5,N10-methylene tetrahydromethanopterin reductase-related flavin-dependent oxidoreductase [K17228; EC 1.14.14.35]

Modules complete in this genome
* Ectoine biosynthesis, aspartate => ectoine (M00033)
* Pentose phosphate pathway, non-oxidative phase, fructose-6P => ribose-5P (M00007)
* Methylcitrate cycle (M00982)

Related pathways
* Glycolysis / Gluconeogenesis; Citrate cycle (TCA cycle); Pentose phosphate pathway; Fructose and mannose metabolism; Ascorbate and aldarate metabolism; Purine metabolism; Glycine, serine and threonine metabolism; Lysine biosynthesis; Lysine degradation; Tyrosine metabolism; Phenylalanine metabolism; Chlorocyclohexane and chlorobenzene degradation; Benzoate degradation; Phosphonate and phosphinate metabolism; Inositol phosphate metabolism; Pyruvate metabolism; Xylene degradation; Toluene degradation; Chloroalkane and chloroalkene degradation; Naphthalene degradation; Aminobenzoate degradation; Glyoxylate and dicarboxylate metabolism; Styrene degradation; Methane metabolism; Carbon fixation by Calvin cycle; Other carbon fixation pathways; Vitamin B6 metabolism; Nicotinate and nicotinamide metabolism; Pinene, camphor and geraniol degradation; Nitrogen metabolism; Sulfur metabolism; Caprolactam degradation; Steroid degradation
